A KEGG organism pathway
Organism: Mycoplasmoides gallisepticum R(low) (Prokaryotes > Bacteria > Mycoplasmatota > Mycoplasmoides)
Derived from the reference map by orthology, which does not show that the pathway is active here.

[Reactions]
Propanoyl phosphate <=> Propanoyl-CoA. Propanoyl-CoA + Orthophosphate <=> Propanoyl phosphate + CoA (R00921, EC 2.3.1.8). Catalysed by phosphate acetyltransferase: pta (MGA_0432).
Enzyme N6-(dihydrolipoyl)lysine => Enzyme N6-(lipoyl)lysine. Enzyme N6-(dihydrolipoyl)lysine + NAD+ <=> Enzyme N6-(lipoyl)lysine + NADH + H+ (R07618, EC 1.8.1.4). Catalysed by dihydrolipoyl dehydrogenase: lpd (MGA_0161).
Propanoate <=> Propanoyl phosphate. ATP + Propanoate <=> ADP + Propanoyl phosphate (R01353, EC 2.7.2.1). Catalysed by acetate kinase: ackA (MGA_0169).
2-Hydroxybutanoic acid <=> 2-Oxobutanoate. 2-Hydroxybutanoic acid + NAD+ <=> 2-Oxobutanoate + NADH + H+ (R01000, EC 1.1.1.27). Catalysed by L-lactate dehydrogenase: ldh (MGA_0746).

Name of this pathway: Propanoate metabolism - Mycoplasmoides gallisepticum R(low)
KEGG pathway mga00640
Class: Metabolism > Carbohydrate metabolism
